One subsystem of Path2Models BMID000000141757, a genome-scale metabolic model of Lactobacillus salivarius (strain UCC118): 3 reactions and 2 genes.
The model assigns no subsystems; reactions are grouped by the KEGG pathway of their KEGG reaction, so a group may be only a fragment of its pathway. Arrows are two-way because the pipeline did not curate directions.

reaction | equation | compartment | EC | gene rule | PMID
Acetoacetate carboxy-lyase (acetone-forming) | H(+) + acetoacetate <-> CO(2) + acetone | intracellular | 4.1.1.4 | LSL_0135 | -
acetyl-CoA:acetoacetyl-CoA C-acetyltransferase (thioester-hydrolysing, carboxymethyl-forming) | H(+) + CoA + (3S)-3-hydroxy-3-methylglutaryl-CoA(5-) <-> acetoacetyl-CoA(4-) + H2O + acetyl-CoA(4-) | intracellular | 2.3.3.10, 4.1.3.5 | LSL_0526 | -
(S)-3-hydroxy-3-methylglutaryl-CoA acetoacetate-lyase (acetyl-CoA-forming) | acetoacetate + acetyl-CoA(4-) <-> (3S)-3-hydroxy-3-methylglutaryl-CoA(5-) | intracellular | 4.1.3.4 | - | -

Subsystem: Synthesis and degradation of ketone bodies